Path2Models BMID000000140515: Reactions with no subsystem (part 2 of 4)
Organism: Clostridium perfringens (strain ATCC 13124 / NCTC 8237 / Type A)
602 reactions and 363 genes.

156. MNXR64039_i, EC 1.1.1.100
   H(+) + a cis-delta13-3-oxo-C32:1-[acp] + NADPH ⇌ a cis-delta13-3-hydroxyC32:1-[acp] + NADP(+)  (intracellular)

157. RXN-14023
   glycolaldehyde + H(+) + NADPH ⇌ ethylene glycol + NADP(+)  (intracellular)
   Genes: MetaCyc_GHAW_2627_MONOMER

158. MNXR20967_i, EC 1.3.1.10
   H(+) + a trans-Δ3-cis-Δ7-tetradecenoyl-[acp] + NADPH ⇌ a cis-Δ7-tetradecenoyl-[acp] + NADP(+)  (intracellular)

159. MNXR37316_i, EC 2.3.1.41
   a 3-oxo-cis-Δ9-hexadecenoyl-[acp] + CO(2) + holo-[acyl-carrier protein] ⇌ a cis-Δ7-tetradecenoyl-[acp] + a malonyl-[acp]  (intracellular)

160. MNXR64047_i, EC 2.3.1.41
   a cis-delta13-C32:1-[acp] + a malonyl-[acp] ⇌ a cis-delta15-3-oxo-C34:1-[acp] + CO(2) + holo-[acyl-carrier protein]  (intracellular)
   Genes: MetaCyc_GHAW_1342_MONOMER or MetaCyc_GHAW_1345_MONOMER

161. MNXR64051_i, EC 1.1.1.100
   H(+) + a cis-delta15-3-oxo-C34:1-[acp] + NADPH ⇌ a cis-delta15-3-hydroxyC34:1-[acp] + NADP(+)  (intracellular)

162. MNXR20971_i, EC 1.3.1.10
   H(+) + a trans-Δ3-cis-Δ9-hexadecenoyl-[acp] + NADPH ⇌ NADP(+) + a palmitoleoyl-[acp]  (intracellular)

163. MNXR37888_i, EC 3.1.2.14
   H2O + a palmitoleoyl-[acp] ⇌ H(+) + holo-[acyl-carrier protein] + palmitoleate  (intracellular)

164. MNXR64038_i, EC 2.3.1.41
   a cis-docos-3-enoyl-[acp] + a malonyl-[acp] ⇌ a cis-delta5-3-oxo-C24:1-[acp] + CO(2) + holo-[acyl-carrier protein]  (intracellular)
   Genes: MetaCyc_GHAW_1342_MONOMER or MetaCyc_GHAW_1345_MONOMER

165. MNXR64080_i, EC 1.1.1.100
   H(+) + a cis-delta5-3-oxo-C24:1-[acp] + NADPH ⇌ a cis-delta5-3-hydroxyC24:1-[acp] + NADP(+)  (intracellular)

166. MNXR23894_i
   H(+) + a cis-vaccen-2-enoyl-[acp] + NADPH ⇌ a cis-vaccenoyl-[acp] + NADP(+)  (intracellular)

167. MNXR37890_i, EC 3.1.2.14
   H(+) + cis-vaccenate + holo-[acyl-carrier protein] ⇌ a cis-vaccenoyl-[acp] + H2O  (intracellular)

168. MNXR63284_i, EC 1.1.1.36
   H(+) + NADPH + acetoacetyl-CoA ⇌ (R)-3-hydroxybutanoyl-CoA(4-) + NADP(+)  (intracellular)
   Genes: MetaCyc_GHAW_2599_MONOMER

169. MNXR24132_i, EC 1.3.1.10
   H(+) + a trans-Δ3-cis-Δ5-dodecenoyl-[acp] + NADPH ⇌ a cis-Δ5-dodecenoyl-[acp] + NADP(+)  (intracellular)

170. MNXR37315_i, EC 2.3.1.41
   a 3-oxo-cis-Δ7-tetradecenoyl-[acp] + CO(2) + holo-[acyl-carrier protein] ⇌ a cis-Δ5-dodecenoyl-[acp] + a malonyl-[acp]  (intracellular)
   Genes: MetaCyc_GHAW_1342_MONOMER or MetaCyc_GHAW_1345_MONOMER

171. MNXR37884_i, EC 2.3.1.41
   CO(2) + a 3-oxo-myristoyl-[acp] + holo-[acyl-carrier protein] ⇌ a dodecanoyl-[acp] + a malonyl-[acp]  (intracellular)

172. MNXR37881_i, EC 2.3.1.41
   CO(2) + a 3-oxo-octanoyl-[acp] + holo-[acyl-carrier protein] ⇌ a malonyl-[acp] + a hexanoyl-[acp]  (intracellular)

173. MNXR24531_i, EC 2.3.1.41
   CoA + CO(2) + a 3-oxo-behenoyl-[acp] ⇌ icosanoyl-CoA(4-) + a malonyl-[acp]  (intracellular)
   Genes: MetaCyc_GHAW_1342_MONOMER or MetaCyc_GHAW_1345_MONOMER

174. MNXR37882_i, EC 2.3.1.41
   CO(2) + a 3-oxo-decanoyl-[acp] + holo-[acyl-carrier protein] ⇌ an octanoyl-[acp] + a malonyl-[acp]  (intracellular)

175. MNXR23950_i, EC 1.3.1.9
   H(+) + NADH(2-) + a trans oct-2-enoyl-[acp] ⇌ an octanoyl-[acp] + NAD(+)  (intracellular)

176. MNXR63794_i, EC 2.3.1.41
   H(+) + an octanoyl-[acp] + malonyl-CoA ⇌ CoA + CO(2) + a 3-oxo-decanoyl-[acp]  (intracellular)
   Genes: MetaCyc_GHAW_1342_MONOMER or MetaCyc_GHAW_1345_MONOMER

177. MNXR23871_i, EC 1.1.1.100
   H(+) + NADPH + a 3-oxo-decanoyl-[acp] ⇌ NADP(+) + an (R)-3-hydroxydecanoyl-[acp]  (intracellular)

178. MNXR20342_i, EC 4.2.1.59
   H2O + a trans-Δ2-decenoyl-[acp] ⇌ an (R)-3-hydroxydecanoyl-[acp]  (intracellular)

179. MNXR1262_i
   H(+) + cobalt-precorrin-6A + NADPH ⇌ cobalt-precorrin-6B + NADP(+)  (intracellular)
   Genes: MetaCyc_GHAW_1445_MONOMER

180. MNXR17541_i, EC 2.1.1.-
   H(+) + S-adenosyl-L-homocysteine + cobalt-precorrin-7 ⇌ S-adenosyl-L-methionine + cobalt-precorrin-6B  (intracellular)
   Genes: MetaCyc_GHAW_1451_MONOMER

181. MNXR49040_i, EC 2.8.1.6
   H(+) + biotin + 2 5'-deoxyadenosine + 2 L-methionine zwitterion + an unsulfurated sulfur acceptor ⇌ dethiobiotin(1-) + 2 S-adenosyl-L-methionine + S-sulfanyl-[acceptor]  (intracellular)
   Genes: MetaCyc_GHAW_1811_MONOMER or MetaCyc_GHAW_2795_MONOMER

182. MNXR49860_i, EC 2.8.1.-
   H(+) + S-adenosyl-L-homocysteine + 5'-deoxyadenosine + L-methionine zwitterion + an unsulfurated sulfur acceptor + 2-methylthio-N-6-isopentyl adenosine-37 tRNA ⇌ 2 S-adenosyl-L-methionine + N-6-isopentyl adenosine-37 tRNA + S-sulfanyl-[acceptor]  (intracellular)
   Genes: MetaCyc_GHAW_1367_MONOMER

183. MNXR49618_i
   an L-cysteine desulfurase + S-sulfanyl-[acceptor] ⇌ an [L-cysteine desulfurase]-S-sulfanyl-L-cysteine + a sulfur acceptor  (intracellular)
   Genes: MetaCyc_GHAW_3003_MONOMER or MetaCyc_GHAW_2054_MONOMER

184. MNXR22265_i
   AMP + an L-cysteine desulfurase + a thiocarboxy-adenylated-[ThiS-Protein] ⇌ an [L-cysteine desulfurase]-S-sulfanyl-L-cysteine + a carboxy-adenylated-[ThiS sulfur-carrier protein]  (intracellular)

185. MNXR24160_i, EC 2.8.1.7
   L-cysteine zwitterion + an L-cysteine desulfurase ⇌ L-alanine zwitterion + an [L-cysteine desulfurase]-S-sulfanyl-L-cysteine  (intracellular)
   Genes: MetaCyc_GHAW_3003_MONOMER or MetaCyc_GHAW_2054_MONOMER

186. MNXR49832_i, EC 2.8.1.7
   L-cysteine zwitterion + a [ThiI sulfur-carrier protein]-L-cysteine ⇌ a [ThiI sulfur-carrier protein]-S-sulfanylcysteine + L-alanine zwitterion  (intracellular)
   Genes: MetaCyc_GHAW_3003_MONOMER or MetaCyc_GHAW_2054_MONOMER

187. MNXR24016_i
   a ThiI sulfur-carrier protein + AMP + a thiocarboxy-adenylated-[ThiS-Protein] ⇌ a [ThiI sulfur-carrier protein]-S-sulfanylcysteine + a carboxy-adenylated-[ThiS sulfur-carrier protein]  (intracellular)

188. MNXR62633_i, EC 2.8.1.7
   H(+) + L-cysteine zwitterion + a sulfur acceptor ⇌ L-alanine zwitterion + S-sulfanyl-[acceptor]  (intracellular)
   Genes: MetaCyc_GHAW_3003_MONOMER or MetaCyc_GHAW_2054_MONOMER

189. MNXR24120_i, EC 2.4.99.17
   2 H(+) + an epoxyqueuosine34 in tRNA + adenine + L-methionine zwitterion ⇌ a 7-aminomethyl-7-deazaguanosine34 in tRNA + S-adenosyl-L-methionine  (intracellular)
   Genes: MetaCyc_GHAW_2216_MONOMER

190. MNXR63854_i, EC 2.4.2.29
   7-ammoniomethyl-7-deazaguanine + a guanine34 in tRNA ⇌ a 7-aminomethyl-7-deazaguanosine34 in tRNA + guanine  (intracellular)
   Genes: MetaCyc_GHAW_2215_MONOMER

191. MNXR62085_i, EC 2.4.2.29
   H(+) + queuine + a guanine34 in tRNA ⇌ guanine + queuosine at position 34 of a tRNA  (intracellular)
   Genes: MetaCyc_GHAW_2215_MONOMER

192. MNXR49556_i
   an epoxyqueuosine34 in tRNA ⇌ queuosine at position 34 of a tRNA  (intracellular)
   Genes: MetaCyc_GHAW_1545_MONOMER

193. MNXR24172_i, EC 3.2.2.1
   H2O + guanosine ⇌ aldehydo-D-ribose + guanine  (intracellular)

194. MNXR62118_i, EC 2.7.1.15
   H(+) + ADP + D-ribose 5-phosphate ⇌ aldehydo-D-ribose + ATP  (intracellular)
   Genes: MetaCyc_GHAW_1900_MONOMER

195. MNXR5507_i, EC 3.2.2.-
   H2O + cytidine ⇌ aldehydo-D-ribose + cytosine  (intracellular)

196. MNXR24255_i
   beta-D-ribose ⇌ aldehydo-D-ribose  (intracellular)

197. MNXR20082_i, EC 3.2.2.7
   H2O + adenosine ⇌ adenine + aldehydo-D-ribose  (intracellular)
   Genes: MetaCyc_GHAW_2274_MONOMER

198. MNXR6175_i, EC 3.2.2.3
   H2O + uridine ⇌ uracil + aldehydo-D-ribose  (intracellular)
   Genes: MetaCyc_GHAW_2274_MONOMER

199. MNXR24137_i, EC 3.2.2.27
   uracil + an AP(apurinic or apyrimidinic) site created by glycosylic bond cleavage ⇌ a DNA with uracil  (intracellular)
   Genes: MetaCyc_GHAW_270_MONOMER

200. MNXR21667_i, EC 2.4.2.1
   5'-chloro-5'-deoxyadenosine + phosphate ⇌ 5-chloro-5-deoxyribose 1-phosphate + adenine  (intracellular)
   Genes: MetaCyc_GHAW_401_MONOMER or MetaCyc_GHAW_1670_MONOMER or MetaCyc_GHAW_2838_MONOMER

201. MNXR21687_i, EC 2.4.2.1
   5'-deoxy-5'-fluoroadenosine + phosphate ⇌ 5-fluoro-5-deoxy-D-ribose-1-phosphate + adenine  (intracellular)
   Genes: MetaCyc_GHAW_401_MONOMER or MetaCyc_GHAW_1670_MONOMER or MetaCyc_GHAW_2838_MONOMER

202. MNXR21688_i, EC 5.3.1.-
   5-fluoro-5-deoxy-D-ribose-1-phosphate ⇌ 5-fluoro-5-deoxy-d-ribulose-1-phosphate  (intracellular)

203. MNXR21689_i
   fluoroacetaldehyde + glycerone phosphate ⇌ 5-fluoro-5-deoxy-d-ribulose-1-phosphate  (intracellular)

204. MNXR32316_i, EC 2.1.1.152
   H(+) + S-adenosyl-L-homocysteine + acetate + precorrin-6A ⇌ precorrin-5(8-) + S-adenosyl-L-methionine + H2O  (intracellular)
   Genes: MetaCyc_GHAW_1449_MONOMER

205. S-Adenosyl-L-methionine:unsaturated-phospholipid methyltransferase (cyclizing) (MNXR19362_i), EC 2.1.1.79
   H(+) + S-adenosyl-L-homocysteine + a phospholipid cyclopropane fatty acid ⇌ a phospholipid olefinic fatty acid + S-adenosyl-L-methionine  (intracellular)
   Genes: MetaCyc_GHAW_1325_MONOMER

206. R02961 (MNXR19359_i), EC 2.1.1.72
   H(+) + DNA-6-Methyl-Amino-Purines + S-adenosyl-L-homocysteine ⇌ DNA-Adenines + S-adenosyl-L-methionine  (intracellular)
   Genes: MetaCyc_GHAW_2616_MONOMER

207. S-adenosyl-L-methionine:fluoride adenosyltransferase (MNXR8095_i), EC 2.5.1.63
   5'-deoxy-5'-fluoroadenosine + L-methionine zwitterion ⇌ S-adenosyl-L-methionine + fluoride  (intracellular)

208. MNXR57541_i, EC 2.1.1.221
   H(+) + S-adenosyl-L-homocysteine + N1-methylguanine9 in tRNA ⇌ guanine9 in tRNA + S-adenosyl-L-methionine  (intracellular)
   Genes: MetaCyc_GHAW_1979_MONOMER

209. MNXR6043_i, EC 2.1.1.107
   S-adenosyl-L-homocysteine + precorrin-2(7-) ⇌ S-adenosyl-L-methionine + precorrin-1(8-)  (intracellular)
   Genes: MetaCyc_GHAW_1704_MONOMER

210. S-adenosyl-L-methionine:uroporphyrinogen-III C-methyltransferase (MNXR5475_i), EC 2.1.1.107
   H(+) + S-adenosyl-L-homocysteine + precorrin-1(8-) ⇌ S-adenosyl-L-methionine + uroporphyrinogen III(8-)  (intracellular)
   Genes: MetaCyc_GHAW_1704_MONOMER

211. MNXR57540_i, EC 2.1.1.228
   H(+) + S-adenosyl-L-homocysteine + N1-methylguanine37 in tRNA ⇌ guanine37 in tRNA + S-adenosyl-L-methionine  (intracellular)
   Genes: MetaCyc_GHAW_1979_MONOMER

212. MNXR5286_i, EC 2.1.1.107
   H(+) + 2 S-adenosyl-L-homocysteine + precorrin-2(7-) ⇌ 2 S-adenosyl-L-methionine + uroporphyrinogen III(8-)  (intracellular)
   Genes: MetaCyc_GHAW_1704_MONOMER

213. MNXR57577_i, EC 4.1.99.17
   3 H(+) + 5'-deoxyadenosine + formate + L-methionine zwitterion + 4-amino-2-methyl-5-phosphonatomethylpyrimidine(2-) + carbon monoxide ⇌ S-adenosyl-L-methionine + 5-amino-1-(5-phosphonato-D-ribosyl)imidazol-3-ium  (intracellular)
   Genes: MetaCyc_GHAW_2489_MONOMER

214. MNXR9219_i, EC 2.1.1.196
   2 H(+) + S-adenosyl-L-methionine + cobalt-precorrin-7 ⇌ CO(2) + S-adenosyl-L-homocysteine + cobalt-precorrin-8x  (intracellular)
   Genes: MetaCyc_GHAW_1451_MONOMER

215. MNXR37818_i
   cobalt-precorrin-8x ⇌ cobyrinate  (intracellular)
   Genes: MetaCyc_GHAW_1453_MONOMER

216. MNXR63614_i, EC 6.3.5.11
   2 H2O + 2 ATP + 2 L-glutamine zwitterion + cobyrinate ⇌ 3 H(+) + 2 ADP + 2 L-glutamate + 2 phosphate + cob(II)yrinic acid a,c diamide(4-)  (intracellular)

217. MNXR62101_i, EC 1.16.8.1
   3 H(+) + flavin mononucleotide + 2 cob(I)yrinate a,c-diamide ⇌ FMNH2 + 2 cob(II)yrinic acid a,c diamide(4-)  (intracellular)

218. MNXR23444_i, EC 1.14.99.40
   H(+) + NADH(2-) + FMNH2 + dioxygen ⇌ 5,6-dimethylbenzimidazole + D-erythrose 4-phosphate(2-) + unknown + NAD(+)  (intracellular)

219. MNXR24134_i
   selenophosphate + tRNA containing 5-methylaminomethyl-2-thiouridylate ⇌ tRNA containing 5-methylaminomethyl-2-selenouridine + unknown  (intracellular)
   Genes: MetaCyc_GHAW_2341_MONOMER

220. MNXR22345_i, EC 1.1.1.35
   H(+) + NADH(2-) + 3-[(3aS,4S,5R,7aS)-5-hydroxy-7a-methyl-1-oxo-octahydro-1H-inden-4-yl]-3-oxopropanoyl-CoA ⇌ NAD(+) + 3-[(3aS,4S,5R,7aS)-5-hydroxy-7a-methyl-1-oxo-octahydro-1H-inden-4-yl]-3-hydroxypropanoyl-CoA  (intracellular)
   Genes: MetaCyc_GHAW_2599_MONOMER

221. MNXR22344_i, EC 4.2.1.-
   H2O + (2E)-3-[(3aS,4S,5R,7aS)-5-hydroxy-7a-methyl-1-oxo-octahydro-1H-inden-4-yl]prop-2-enoyl-CoA ⇌ 3-[(3aS,4S,5R,7aS)-5-hydroxy-7a-methyl-1-oxo-octahydro-1H-inden-4-yl]-3-hydroxypropanoyl-CoA  (intracellular)

222. L-iditol:NAD+ 2-oxidoreductase (MNXR10015_i), EC 1.1.1.14
   H(+) + NADH(2-) + L-sorbopyranose ⇌ L-iditol + NAD(+)  (intracellular)
   Genes: MetaCyc_GHAW_750_MONOMER

223. MNXR61444_i, EC 1.1.1.211, 1.1.1.35
   H(+) + NADH(2-) + 3-oxo-fatty acyl-CoA(4-) ⇌ a (3S)-3-hydroxyacyl-CoA + NAD(+)  (intracellular)
   Genes: MetaCyc_GHAW_2599_MONOMER

224. MNXR21907_i, EC 1.1.1.14
   H(+) + NADH(2-) + keto-D-fructose ⇌ D-glucitol + NAD(+)  (intracellular)
   Genes: MetaCyc_GHAW_750_MONOMER

225. MNXR23934_i, EC 1.3.1.9
   H(+) + NADH(2-) + a trans-octadec-2-enoyl-[acp] ⇌ a stearoyl-[acp] + NAD(+)  (intracellular)

226. MNXR63775_i, EC 3.1.2.14
   H2O + a stearoyl-[acp] ⇌ H(+) + stearate + holo-[acyl-carrier protein]  (intracellular)

227. MNXR47463_i, EC 2.3.1.41
   CO(2) + an acetoacetyl-[acp] + holo-[acyl-carrier protein] ⇌ acetyl-[acyl-carrier protein] + a malonyl-[acp]  (intracellular)

228. MNXR37883_i, EC 2.3.1.41
   CO(2) + a 3-oxo-dodecanoyl-[acp] + holo-[acyl-carrier protein] ⇌ a decanoyl-[acp] + a malonyl-[acp]  (intracellular)

229. MNXR63795_i, EC 2.3.1.41
   H(+) + a decanoyl-[acp] + malonyl-CoA ⇌ CoA + CO(2) + a 3-oxo-dodecanoyl-[acp]  (intracellular)
   Genes: MetaCyc_GHAW_1342_MONOMER or MetaCyc_GHAW_1345_MONOMER

230. MNXR23874_i, EC 1.1.1.100
   H(+) + NADPH + a 3-oxo-dodecanoyl-[acp] ⇌ a (R)-3-hydroxydodecanoyl-[acp] + NADP(+)  (intracellular)

231. MNXR23875_i, EC 4.2.1.59
   H2O + a trans dodec-2-enoyl-[acp] ⇌ a (R)-3-hydroxydodecanoyl-[acp]  (intracellular)

232. MNXR62989_i, EC 1.1.1.100
   H(+) + NADPH + 3-oxo-docosapentaenoyl-CoA ⇌ NADP(+) + 3-hydroxy-docosapentaenoyl-CoA  (intracellular)
   Genes: MetaCyc_GHAW_1344_MONOMER or MetaCyc_GHAW_2196_MONOMER

233. MNXR21506_i, EC 1.1.1.100
   H(+) + a 3-oxo-glutaryl-[acp] methyl ester + NADPH ⇌ a 3R-hydroxyglutaryl-[acp] methyl ester + NADP(+)  (intracellular)
   Genes: MetaCyc_GHAW_1344_MONOMER or MetaCyc_GHAW_2196_MONOMER

234. MNXR19616_i, EC 1.1.1.100
   H(+) + NADPH + a 3-oxoacyl-[acp] ⇌ NADP(+) + a (3R)-3-hydroxyacyl-[acyl-carrier protein]  (intracellular)
   Genes: MetaCyc_GHAW_1344_MONOMER or MetaCyc_GHAW_2196_MONOMER

235. MNXR19611_i, EC 4.2.1.59
   H2O + a trans-2-enoyl-[acyl-carrier protein] ⇌ a (3R)-3-hydroxyacyl-[acyl-carrier protein]  (intracellular)

236. MNXR23888_i, EC 1.1.1.100
   H(+) + a 3-oxo-petroslinoyl-[acp] + NADPH ⇌ a (R)-3-hydroxypetroselinoyl-[acp] + NADP(+)  (intracellular)

237. MNXR64059_i, EC 1.1.1.100
   H(+) + a cis,cis-delta19,37-3-oxo-C56:2-[acp] + NADPH ⇌ a cis,cis-delta19,37-3-hydroxy-C56:2-[acp] + NADP(+)  (intracellular)
   Genes: MetaCyc_GHAW_1344_MONOMER or MetaCyc_GHAW_2196_MONOMER

238. MNXR64065_i, EC 1.1.1.100
   H(+) + a cis,cis-delta15,27-3-oxo-C46:2-[acp] + NADPH ⇌ a cis,cis-delta15,27-3-hydroxyC46:2-[acp] + NADP(+)  (intracellular)
   Genes: MetaCyc_GHAW_1344_MONOMER or MetaCyc_GHAW_2196_MONOMER

239. MNXR20356_i, EC 1.18.1.2
   H(+) + an oxidized flavodoxin + NADPH ⇌ a reduced flavodoxin + NADP(+)  (intracellular)
   Genes: MetaCyc_GHAW_1481_MONOMER

240. MNXR24363_i
   H2O + dCTP(3-) + an oxidized flavodoxin ⇌ a reduced flavodoxin + CTP(3-)  (intracellular)

241. MNXR24364_i
   H2O + an oxidized flavodoxin + dUTP(3-) ⇌ UTP (3-) + a reduced flavodoxin  (intracellular)

242. MNXR24366_i
   H2O + dGTP(3-) + an oxidized flavodoxin ⇌ a reduced flavodoxin + GTP  (intracellular)

243. MNXR24365_i
   H2O + dATP + an oxidized flavodoxin ⇌ ATP + a reduced flavodoxin  (intracellular)

244. MNXR49917_i, EC 1.97.1.4
   S-adenosyl-L-methionine + a reduced flavodoxin + a [formate C acetyltransferase]-glycine ⇌ a [formate C acetyltransferase]-glycin -2-yl radical + a flavodoxin semiquinone + 5'-deoxyadenosine + L-methionine zwitterion  (intracellular)
   Genes: MetaCyc_GHAW_1375_MONOMER

245. MNXR57578_i, EC 4.1.99.19
   2 H(+) + 2-iminoacetate + 5'-deoxyadenosine + L-methionine zwitterion + 4-methylphenol + an oxidized electron acceptor ⇌ S-adenosyl-L-methionine + AH2 + L-tyrosine zwitterion  (intracellular)
   Genes: MetaCyc_GHAW_1869_MONOMER

246. ammonia:acceptor oxidoreductase (MNXR56715_i), EC 1.7.99.1
   AH2 + hydroxylamine ⇌ NH4(+) + H2O + an oxidized electron acceptor  (intracellular)
   Genes: MetaCyc_GHAW_2929_MONOMER

247. MNXR62000_i
   pyruvate + AH2 ⇌ (S)-lactate + an oxidized electron acceptor  (intracellular)

248. AMP,sulfite:acceptor oxidoreductase (adenosine-5'-phosphosulfate-forming) (MNXR56711_i), EC 1.8.99.2
   2 H(+) + AMP + HSO(3)(-) + an oxidized electron acceptor ⇌ AH2 + adenosine 5'-phosphosulfate  (intracellular)

249. MNXR61977_i, EC 1.14.99.3
   2 H(+) + 3 AH2 + heme b + 3 dioxygen ⇌ Fe(2+) + 3 H2O + biliverdin(2-) + carbon monoxide + 3 an oxidized electron acceptor  (intracellular)
   Genes: MetaCyc_GHAW_217_MONOMER

250. MNXR62680_i, EC 1.3.99.-
   AH2 + (2E)-3-[(3aS,4S,5R,7aS)-5-hydroxy-7a-methyl-1-oxo-octahydro-1H-inden-4-yl]prop-2-enoyl-CoA ⇌ 5-hydroxy-3-[(3aS,4S,5R,7aS)-7a-methyl-1,5-dioxo-octahydro-1H-inden-4-yl]propanoyl-CoA + an oxidized electron acceptor  (intracellular)

251. MNXR22342_i, EC 1.1.1.145
   H(+) + NADPH + 3-[(3aS,4S,7aS)-7a-methyl-1,5-dioxo-octahydro-1H-inden-4-yl]propanoyl-CoA ⇌ 5-hydroxy-3-[(3aS,4S,5R,7aS)-7a-methyl-1,5-dioxo-octahydro-1H-inden-4-yl]propanoyl-CoA + NADP(+)  (intracellular)

252. MNXR64073_i, EC 1.1.1.100
   H(+) + a cis,cis-delta9,27-3-oxo-C46:2-[acp] + NADPH ⇌ a cis,cis-delta9,27-3-hydroxyC46:2-[acp] + NADP(+)  (intracellular)
   Genes: MetaCyc_GHAW_1344_MONOMER or MetaCyc_GHAW_2196_MONOMER

253. MNXR23878_i, EC 1.1.1.100
   H(+) + NADPH + a 3-oxo-myristoyl-[acp] ⇌ NADP(+) + an (3R)-3-hydroxymyristoyl-[acp]  (intracellular)

254. MNXR23879_i, EC 4.2.1.59
   H2O + a trans tetradec-2-enoyl-[acp] ⇌ an (3R)-3-hydroxymyristoyl-[acp]  (intracellular)
   Genes: MetaCyc_GHAW_1347_MONOMER

255. MNXR24130_i, EC 1.1.1.100
   H(+) + a 3-oxo-cis-Δ5-dodecenoyl-[acp] + NADPH ⇌ a 3R-hydroxy cis Δ5-dodecenoyl-[acp] + NADP(+)  (intracellular)
   Genes: MetaCyc_GHAW_1344_MONOMER or MetaCyc_GHAW_2196_MONOMER

256. MNXR24131_i, EC 4.2.1.59
   a trans-Δ3-cis-Δ5-dodecenoyl-[acp] + H2O ⇌ a 3R-hydroxy cis Δ5-dodecenoyl-[acp]  (intracellular)

257. MNXR64011_i, EC 1.1.1.100
   H(+) + a cis,cis-delta13,31-3-oxo-C50:2-[acp] + NADPH ⇌ a cis,cis-delta13,31-3-hydroxy C50:2-[acp] + NADP(+)  (intracellular)
   Genes: MetaCyc_GHAW_1344_MONOMER or MetaCyc_GHAW_2196_MONOMER

258. MNXR24442_i, EC 1.1.1.100
   NADPH + a 3-oxo-behenoyl-[acp] ⇌ NADP(+) + a (R)-3-hydroxybehenoyl-[acp]  (intracellular)
   Genes: MetaCyc_GHAW_1344_MONOMER or MetaCyc_GHAW_2196_MONOMER

259. MNXR23868_i, EC 1.1.1.100
   H(+) + NADPH + a 3-oxo-octanoyl-[acp] ⇌ a (R)-3-hydroxyoctanoyl-[acp] + NADP(+)  (intracellular)

260. MNXR20007_i, EC 4.2.1.59
   H2O + a trans oct-2-enoyl-[acp] ⇌ a (R)-3-hydroxyoctanoyl-[acp]  (intracellular)

261. MNXR64037_i, EC 1.1.1.100
   H(+) + a cis,cis-delta9,21-3-oxo-C40:2-[acp] + NADPH ⇌ a cis,cis-delta9,21-3-hydroxyC40:2-[acp] + NADP(+)  (intracellular)
   Genes: MetaCyc_GHAW_1344_MONOMER or MetaCyc_GHAW_2196_MONOMER

262. MNXR64025_i, EC 1.1.1.100
   H(+) + a cis,cis-delta17,35-3-oxo-C54:2-[acp] + NADPH ⇌ a cis,cis-delta17,35-3-hydroxyC54:2-[acp] + NADP(+)  (intracellular)
   Genes: MetaCyc_GHAW_1344_MONOMER or MetaCyc_GHAW_2196_MONOMER

263. MNXR64058_i, EC 1.1.1.100
   H(+) + a cis,cis-delta5,17-3-oxo-C36:2-[acp] + NADPH ⇌ a cis,cis-delta5,17-3-hydroxyC36:2[acp] + NADP(+)  (intracellular)
   Genes: MetaCyc_GHAW_1344_MONOMER or MetaCyc_GHAW_2196_MONOMER

264. MNXR64075_i, EC 1.1.1.100
   H(+) + a cis,cis-delta11,23-3-oxo-C42:2-[acp] + NADPH ⇌ a cis,cis-delta11,23-3-hydroxyC42:2-[acp] + NADP(+)  (intracellular)
   Genes: MetaCyc_GHAW_1344_MONOMER or MetaCyc_GHAW_2196_MONOMER

265. MNXR23861_i, EC 1.1.1.100
   H(+) + NADPH + an acetoacetyl-[acp] ⇌ NADP(+) + a (R)-3-hydroxybutanoyl-[acp]  (intracellular)
   Genes: MetaCyc_GHAW_1344_MONOMER or MetaCyc_GHAW_2196_MONOMER

266. MNXR20006_i, EC 4.2.1.59
   H2O + a crotonyl-[acp] ⇌ a (R)-3-hydroxybutanoyl-[acp]  (intracellular)

267. MNXR62733_i, EC 1.1.1.100
   H(+) + NADPH + 3-oxo-eicosatrienoyl-CoA ⇌ NADP(+) + 3-hydroxy-eicosatrienoyl-CoA  (intracellular)
   Genes: MetaCyc_GHAW_1344_MONOMER or MetaCyc_GHAW_2196_MONOMER

268. MNXR64086_i, EC 1.1.1.100
   H(+) + a cis-delta17-3-oxo-C36:1-[acp] + NADPH ⇌ a cis-delta17-3-hydroxyC36:1-[acp] + NADP(+)  (intracellular)

269. MNXR23864_i, EC 1.1.1.100
   H(+) + NADPH + a 3-oxo-hexanoyl-[acp] ⇌ an (R)-3-hydroxyhexanoyl-[acp] + NADP(+)  (intracellular)

270. MNXR23865_i, EC 4.2.1.59
   H2O + a trans hex-2-enoyl-[acp] ⇌ an (R)-3-hydroxyhexanoyl-[acp]  (intracellular)

271. MNXR20969_i, EC 1.1.1.100
   H(+) + a 3-oxo-cis-Δ9-hexadecenoyl-[acp] + NADPH ⇌ a 3R-hydroxy cis Δ9-hexadecenoyl-[acp] + NADP(+)  (intracellular)

272. MNXR20970_i, EC 4.2.1.59
   a 3R-hydroxy cis Δ9-hexadecenoyl-[acp] ⇌ a trans-Δ3-cis-Δ9-hexadecenoyl-[acp] + H2O  (intracellular)

273. MNXR62742_i, EC 1.1.1.100
   H(+) + NADPH + a 3-oxo-docosapentaenoyl [acp] ⇌ NADP(+) + 3R-hydroxy-docosapentaenoyl [acp]  (intracellular)

274. MNXR64056_i, EC 1.1.1.100
   H(+) + a cis,cis-delta7,25-3-oxo-C44:2-[acp] + NADPH ⇌ a cis,cis-delta7,25-3-hydroxyC44:2-[acp] + NADP(+)  (intracellular)
   Genes: MetaCyc_GHAW_1344_MONOMER or MetaCyc_GHAW_2196_MONOMER

275. MNXR23932_i, EC 1.1.1.100
   H(+) + a 3-oxo-stearoyl-[acp] + NADPH ⇌ a (R)-3-hydroxystearoyl-[acp] + NADP(+)  (intracellular)

276. MNXR23933_i, EC 4.2.1.59
   a trans-octadec-2-enoyl-[acp] + H2O ⇌ a (R)-3-hydroxystearoyl-[acp]  (intracellular)

277. MNXR64017_i, EC 1.1.1.100
   H(+) + a cis,cis-delta15,33-3-oxo-C52:2-[acp] + NADPH ⇌ a cis,cis-delta15,33-3-hydroxy C52:2-[acp] + NADP(+)  (intracellular)
   Genes: MetaCyc_GHAW_1344_MONOMER or MetaCyc_GHAW_2196_MONOMER

278. MNXR64024_i, EC 1.1.1.100
   H(+) + a cis,cis-delta5,23-3-oxo-C42:2-[acp] + NADPH ⇌ a cis,cis-delta5,23-3-hydroxyC42:2-[acp] + NADP(+)  (intracellular)
   Genes: MetaCyc_GHAW_1344_MONOMER or MetaCyc_GHAW_2196_MONOMER

279. MNXR64091_i, EC 1.1.1.100
   H(+) + a cis,cis-delta19,31-3-oxo-C50:2-[acp] + NADPH ⇌ a cis,cis-delta19,31-3-hydroxyC50:2-[acp] + NADP(+)  (intracellular)
   Genes: MetaCyc_GHAW_1344_MONOMER or MetaCyc_GHAW_2196_MONOMER

280. MNXR21510_i, EC 1.1.1.100
   H(+) + a 3-oxo-pimelyl-[acp] methyl ester + NADPH ⇌ a 3R-hydroxypimelyl-[acp] methyl ester + NADP(+)  (intracellular)

281. MNXR64040_i, EC 1.1.1.100
   H(+) + a cis,cis-delta7,19-3-oxo-C38:2-[acp] + NADPH ⇌ a cis,cis-delta7,19-3-hydroxyC38:2-[acp] + NADP(+)  (intracellular)
   Genes: MetaCyc_GHAW_1344_MONOMER or MetaCyc_GHAW_2196_MONOMER

282. MNXR64074_i, EC 1.1.1.100
   H(+) + a cis,cis-delta21,39-3-oxo-C58:2-[acp] + NADPH ⇌ a cis,cis-delta21,39-3-hydroxyC58:2-[acp] + NADP(+)  (intracellular)
   Genes: MetaCyc_GHAW_1344_MONOMER or MetaCyc_GHAW_2196_MONOMER

283. MNXR64085_i, EC 1.1.1.100
   H(+) + a cis,cis-delta11,29-3-oxo-C48:2-[acp] + NADPH ⇌ a cis,cis-delta11,29-3-hydroxy C48:2-[acp] + NADP(+)  (intracellular)
   Genes: MetaCyc_GHAW_1344_MONOMER or MetaCyc_GHAW_2196_MONOMER

284. MNXR20965_i, EC 1.1.1.100
   H(+) + a 3-oxo-cis-Δ7-tetradecenoyl-[acp] + NADPH ⇌ a 3R-hydroxy cis Δ7-tetradecenoyl-[acp] + NADP(+)  (intracellular)
   Genes: MetaCyc_GHAW_1344_MONOMER or MetaCyc_GHAW_2196_MONOMER

285. MNXR20966_i, EC 4.2.1.59
   a 3R-hydroxy cis Δ7-tetradecenoyl-[acp] ⇌ a trans-Δ3-cis-Δ7-tetradecenoyl-[acp] + H2O  (intracellular)

286. MNXR23892_i, EC 1.1.1.100
   H(+) + a 3-oxo-cis-vaccenoyl-[acp] + NADPH ⇌ a (R)-3-hydroxy-cis-vaccenoyl-[acp] + NADP(+)  (intracellular)

287. MNXR23893_i, EC 4.2.1.59
   a (R)-3-hydroxy-cis-vaccenoyl-[acp] ⇌ a cis-vaccen-2-enoyl-[acp] + H2O  (intracellular)

288. MNXR64031_i, EC 1.1.1.100
   H(+) + a cis,cis-delta13,25-3-oxo-C44:2-[acp] + NADPH ⇌ a cis,cis-delta13,25-3-hydroxyC44:2-[acp] + NADP(+)  (intracellular)
   Genes: MetaCyc_GHAW_1344_MONOMER or MetaCyc_GHAW_2196_MONOMER

289. MNXR64043_i, EC 1.1.1.100
   H(+) + a cis-delta21-3-oxo-C40:1-[acp] + NADPH ⇌ a cis-delta21-3-hydroxyC40:1-[acp] + NADP(+)  (intracellular)

290. MNXR23882_i, EC 1.1.1.100
   H(+) + NADPH + a 3-oxo-palmitoyl-[acp] ⇌ an (R)-3-hydroxypalmitoyl-[acp] + NADP(+)  (intracellular)

291. MNXR20008_i, EC 4.2.1.59
   H2O + a trans hexadecenoyl-[acp] ⇌ an (R)-3-hydroxypalmitoyl-[acp]  (intracellular)

292. MNXR32099_i, EC 1.3.1.54
   H(+) + NADPH + precorrin-6A ⇌ NADP(+) + precorrin-6B  (intracellular)
   Genes: MetaCyc_GHAW_1445_MONOMER

293. MNXR64021_i, EC 1.1.1.100
   H(+) + a cis-delta11-3-oxo-C30:1-[acp] + NADPH ⇌ a cis-delta11-3-hydroxyC30:1-[acp] + NADP(+)  (intracellular)

294. MNXR64035_i, EC 1.1.1.100
   H(+) + a cis-delta9-3-oxo-C28:1-[acp] + NADPH ⇌ a cis-delta9-3-hydroxyC28:1-[acp] + NADP(+)  (intracellular)

295. MNXR64079_i, EC 1.1.1.100
   H(+) + a cis,cis-delta17,29-3-oxo-C48:2-[acp] + NADPH ⇌ a cis,cis-delta17,29-3-hydroxyC48:2-[acp] + NADP(+)  (intracellular)
   Genes: MetaCyc_GHAW_1344_MONOMER or MetaCyc_GHAW_2196_MONOMER

296. MNXR9994_i, EC 1.1.1.201
   H(+) + 3alpha,12alpha-dihydroxy-7-oxo-5beta-cholanate + NADPH ⇌ 7-epicholate + NADP(+)  (intracellular)

297. 12beta-hydroxysteroid:NADP+ 12-oxidoreductase (MNXR6898_i), EC 1.1.1.238
   H(+) + 3alpha,7alpha-dihydroxy-12-oxo-5beta-cholanate + NADPH ⇌ 3alpha,7alpha,12beta-trihydroxy-5beta-cholanate + NADP(+)  (intracellular)

298. RXN-13824
   precorrin-6B + S-adenosyl-L-methionine ⇌ precorrin-7: C44H52N4O14 + S-adenosyl-L-homocysteine + CO(2) + 3 H(+)  (intracellular)
   Genes: MetaCyc_GHAW_1450_MONOMER or MetaCyc_GHAW_1451_MONOMER

299. MNXR37815_i, EC 2.1.1.151
   H(+) + S-adenosyl-L-homocysteine + cobalt-precorrin-3 ⇌ S-adenosyl-L-methionine + cobalt-precorrin-2  (intracellular)
   Genes: MetaCyc_GHAW_1449_MONOMER

300. MNXR63613_i, EC 4.99.1.3
   4 H(+) + cobalt-precorrin-2 ⇌ precorrin-2(7-) + Co(2+)  (intracellular)
   Genes: MetaCyc_GHAW_1454_MONOMER

301. MNXR61936_i, EC 1.3.1.76
   2 H(+) + NADH(2-) + sirohydrochlorin ⇌ H(+) + precorrin-2(7-) + NAD(+)  (intracellular)
   Genes: MetaCyc_GHAW_1706_MONOMER

302. MNXR4115_i, EC 2.1.1.130
   H(+) + precorrin-3A(7-) + S-adenosyl-L-homocysteine ⇌ S-adenosyl-L-methionine + precorrin-2(7-)  (intracellular)
   Genes: MetaCyc_GHAW_1449_MONOMER

303. RXN-13826
   precorrin-7: C44H52N4O14 + S-adenosyl-L-methionine ⇌ precorrin-8X(7-) + S-adenosyl-L-homocysteine + 2 H(+)  (intracellular)
   Genes: MetaCyc_GHAW_1450_MONOMER or MetaCyc_GHAW_1451_MONOMER

304. MNXR24845_i, EC 2.1.1.33
   S-adenosyl-L-homocysteine + N7-methylguanine46 in tRNA ⇌ guanine46 in tRNA + S-adenosyl-L-methionine  (intracellular)
   Genes: MetaCyc_GHAW_442_MONOMER

305. MNXR37817_i, EC 2.1.1.133
   S-adenosyl-L-homocysteine + cobalt-precorrin-5A ⇌ S-adenosyl-L-methionine + cobalt-precorrin-4  (intracellular)
   Genes: MetaCyc_GHAW_1448_MONOMER

306. MNXR37816_i, EC 2.1.1.131
   H(+) + S-adenosyl-L-methionine + cobalt-precorrin-3 ⇌ S-adenosyl-L-homocysteine + cobalt-precorrin-4  (intracellular)
   Genes: MetaCyc_GHAW_1446_MONOMER

307. MNXR36765_i, EC 2.1.1.131
   2 H(+) + precorrin-4(8-) + S-adenosyl-L-homocysteine ⇌ S-adenosyl-L-methionine + precorrin-3B  (intracellular)
   Genes: MetaCyc_GHAW_1446_MONOMER

308. MNXR9218_i, EC 2.1.1.195
   2 H(+) + S-adenosyl-L-homocysteine + cobalt-precorrin-6A ⇌ S-adenosyl-L-methionine + cobalt-precorrin-5B  (intracellular)
   Genes: MetaCyc_GHAW_1452_MONOMER

309. MNXR9226_i, EC 3.7.1.12
   H2O + cobalt-precorrin-5A ⇌ H(+) + cobalt-precorrin-5B + acetaldehyde  (intracellular)
   Genes: MetaCyc_GHAW_1447_MONOMER

310. MNXR49698_i, EC 2.1.1.-
   S-adenosyl-L-homocysteine + a methylated methyl acceptor ⇌ S-adenosyl-L-methionine + a demethylated methyl acceptor  (intracellular)

311. S-adenosyl-L-methionine:tRNA 5-methylaminomethyl-2-thiouridine methyltransferase (MNXR59168_i), EC 2.1.1.61
   H(+) + S-adenosyl-L-homocysteine + tRNA containing 5-methylaminomethyl-2-thiouridylate ⇌ S-adenosyl-L-methionine + a tRNA containing 5-aminomethyl-2-thiouridine  (intracellular)
   Genes: MetaCyc_GHAW_2052_MONOMER

312. RXN66-479
   phytenal: C20H38O + NAD(+) + H2O ⇌ phytenate: C20H37O2 + NADH(2-) + 2 H(+)  (intracellular)

313. MNXR22320_i, EC 1.1.1.35
   H(+) + NADH(2-) + 3,24-dioxocholest-4-en-26-oyl-CoA ⇌ NAD(+) + 24-hydroxy-3-oxocholest-4-en-26-oyl-CoA  (intracellular)
   Genes: MetaCyc_GHAW_2599_MONOMER

314. R04049 (MNXR1516_i), EC 1.1.1.125
   H(+) + NADH(2-) + 3-dehydro-2-deoxy-D-gluconate ⇌ 2-deoxy-D-gluconate + NAD(+)  (intracellular)
   Genes: MetaCyc_GHAW_411_MONOMER

315. MNXR22908_i, EC 1.1.1.1
   H(+) + NADH(2-) + 2-methylbutanal ⇌ 2-methylbutan-1-ol + NAD(+)  (intracellular)
   Genes: MetaCyc_GHAW_89_MONOMER or MetaCyc_GHAW_903_MONOMER or MetaCyc_GHAW_466_MONOMER or MetaCyc_GHAW_2875_MONOMER

316. MNXR21032_i, EC 1.1.1.1
   H(+) + NADH(2-) + (5-hydroxyindol-3-yl)acetaldehyde ⇌ NAD(+) + 5-hydroxytryptophol  (intracellular)
   Genes: MetaCyc_GHAW_89_MONOMER or MetaCyc_GHAW_903_MONOMER or MetaCyc_GHAW_466_MONOMER or MetaCyc_GHAW_2875_MONOMER

317. MNXR22890_i, EC 1.1.1.1
   H(+) + NADH(2-) + isobutyraldehyde ⇌ isobutanol + NAD(+)  (intracellular)
   Genes: MetaCyc_GHAW_89_MONOMER or MetaCyc_GHAW_903_MONOMER or MetaCyc_GHAW_466_MONOMER or MetaCyc_GHAW_2875_MONOMER